KBase model GCF_000258405.1: Citrate cycle (TCA cycle)
Organism: Ignavibacterium album JCM 16511
10 reactions and 8 genes.
The model file names no subsystems; reactions are grouped by the subsystem or pathway that their identifiers have in BiGG, VMH, KEGG or MetaCyc, so a group may be only a fragment of its pathway.

1. (S)-malate:NAD+ oxidoreductase (rxn00248_c0), EC 1.1.1.299, 1.1.1.37
   NAD + L-Malate ⇌ NADH + Oxaloacetate + H+  (cytosol)
   Genes: IALB_RS10580

2. acetyl-CoA:oxaloacetate C-acetyltransferase (thioester-hydrolysing) (rxn00256_c0), EC 2.3.3.1, 2.3.3.16, 2.3.3.3
   H2O + Acetyl-CoA + Oxaloacetate → CoA + H+ + Citrate  (cytosol)
   Genes: IALB_RS13245

3. citrate hydro-lyase (cis-aconitate-forming) (rxn00974_c0), EC 4.2.1.3, 4.2.1.4
   Citrate ⇌ H2O + cis-Aconitate  (cytosol)
   Genes: IALB_RS14225

4. isocitrate hydro-lyase (cis-aconitate-forming) (rxn01388_c0), EC 4.2.1.3
   Isocitrate ⇌ H2O + cis-Aconitate  (cytosol)
   Genes: IALB_RS14225

5. Succinate:CoA ligase (ADP-forming) (rxn00285_c0), EC 6.2.1.5
   ATP + CoA + Succinate ⇌ ADP + Phosphate + Succinyl-CoA  (cytosol)
   Genes: IALB_RS05330

6. (S)-malate hydro-lyase (fumarate-forming) (rxn00799_c0), EC 4.2.1.2
   L-Malate ⇌ H2O + Fumarate  (cytosol)
   Genes: IALB_RS13560

7. Isocitrate:NADP+ oxidoreductase (decarboxylating) (rxn01387_c0), EC 1.1.1.42
   NADP + Isocitrate ⇌ NADPH + H+ + Oxalosuccinate  (cytosol)
   Genes: IALB_RS00210 and IALB_RS00225

8. oxalosuccinate carboxy-lyase (2-oxoglutarate-forming) (rxn00199_c0), EC 1.1.1.42, 4.1.1.-
   H+ + Oxalosuccinate → CO2 + 2-Oxoglutarate  (cytosol)
   Genes: IALB_RS00210 and IALB_RS00225

9. 2-Oxoglutarate:Thiamin diphosphate 2-oxidoreductase(decarboxylating (rxn00441_c0), EC 1.2.4.2
   2-Oxoglutarate + TPP + H+ → CO2 + 3-Carboxy-1-hydroxypropyl-ThPP  (cytosol)
   Genes: IALB_RS06110

10. 3-Carboxy-1-hydroxypropyl-ThPP:lipoamde (rxn02376_c0), EC 1.2.4.2
   Lipoamide + 3-Carboxy-1-hydroxypropyl-ThPP ⇌ TPP + S-Succinyldihydrolipoamide  (cytosol)
   Genes: IALB_RS06110

Genes: IALB_RS00210, IALB_RS00225, IALB_RS06110, IALB_RS10580, IALB_RS05330, IALB_RS13560, IALB_RS14225, IALB_RS13245